One subsystem of KBase model GCF_000277125.1, a genome-scale metabolic model of Mycobacterium intracellulare ATCC 13950: 7 reactions and 11 genes.
The model file names no subsystems; reactions are grouped by the subsystem or pathway that their identifiers have in BiGG, VMH, KEGG or MetaCyc, so a group may be only a fragment of its pathway.

1. dTTP:alpha-D-glucose-1-phosphate thymidylyltransferase, EC 2.7.7.24
   Glucose-1-phosphate + TTP <=> PPi + dTDPglucose  (cytosol)
   Genes: rfbA [OCU_RS47805]

2. dTDPglucose 4,6-hydro-lyase, EC 4.2.1.46
   dTDPglucose => H2O + dTDP-4-oxo-6-deoxy-D-glucose  (cytosol)
   Genes: OCU_RS47440 and rfbB [OCU_RS45745] and OCU_RS47435

3. dTDP-4-dehydro-6-deoxy-D-glucose 3,5-epimerase, EC 5.1.3.13
   dTDP-4-oxo-6-deoxy-D-glucose <=> dTDP-4-oxo-L-rhamnose  (cytosol)
   Genes: OCU_RS40000 and OCU_RS30020 and rfbC [OCU_RS45750]

4. dTDP-6-deoxy-L-mannose:NADP+ 4-oxidoreductase, EC 1.1.1.133
   NADP + dTDP-rhamnose <=> NADPH + H+ + dTDP-4-oxo-L-rhamnose  (cytosol)
   Genes: rfbD [OCU_RS44795]

5. 1D-myo-Inositol 3-phosphate phosphohydrolase, EC 3.1.3.25
   H2O + Inositol 3-phosphate => Phosphate + L-Inositol  (cytosol)
   Genes: OCU_RS46135 and OCU_RS41600

6. myo-Inositol:NAD+ 2-oxidoreductase, EC 1.1.1.18
   NAD + L-Inositol <=> NADH + H+ + 2-Inosose  (cytosol)
   Genes: OCU_RS32185

7. ATP:D-glucose 6-phosphotransferase, EC 2.7.1.1, 2.7.1.2
   ATP + D-Glucose => ADP + H+ + D-glucose-6-phosphate  (cytosol)

Subsystem: Streptomycin biosynthesis